A KEGG organism pathway
Organism: Mycolicibacterium gilvum Spyr1 (Prokaryotes > Bacteria > Actinomycetota > Mycolicibacterium)
The steps and any description are KEGG's general ones. This genome's genes are matched to them by orthology.

Reactions
  L-Glutamate => gamma-L-Glutamyl-L-cysteine. ATP + L-Glutamate + L-Cysteine <=> ADP + Orthophosphate + gamma-L-Glutamyl-L-cysteine (R00894, EC 6.3.2.2). Catalysed by glutamate---cysteine ligase: Mspyr1_48640; glutamate---cysteine ligase / carboxylate-amine ligase: Mspyr1_06080, Mspyr1_12140.
  5-Oxoproline => L-Glutamate. ATP + 5-Oxoproline + 2 H2O <=> ADP + Orthophosphate + L-Glutamate (R00251, EC 3.5.2.9). Catalysed by 5-oxoprolinase (ATP-hydrolysing) subunit A: Mspyr1_47160.
  Glutathione => Glutathione disulfide. Hydrogen peroxide + 2 Glutathione <=> Glutathione disulfide + 2 H2O (R00274, EC 1.11.1.9). Catalysed by glutathione peroxidase: Mspyr1_10050.
  Glutathione => Cys-Gly + L-Glutamate. Glutathione + H2O <=> Cys-Gly + L-Glutamate (R00494, EC 3.4.19.13). Catalysed by gamma-glutamyltranspeptidase / glutathione hydrolase: Mspyr1_30580.
  Cys-Gly => Glycine + L-Cysteine. Cys-Gly + H2O <=> L-Cysteine + Glycine (R00899, EC 3.4.11.1, 3.4.11.2). Catalysed by leucyl aminopeptidase: Mspyr1_22700; aminopeptidase N: Mspyr1_20070.
  Glutathione + L-Amino acid => (5-L-Glutamyl)-L-amino acid + Cys-Gly. Glutathione + L-Amino acid <=> Cys-Gly + (5-L-Glutamyl)-L-amino acid (R01262, EC 2.3.2.2). Catalysed by gamma-glutamyltranspeptidase / glutathione hydrolase: Mspyr1_30580.
  R-S-Glutathione => R-S-Cysteinylglycine + L-Glutamate. R-S-Glutathione + H2O <=> R-S-Cysteinylglycine + L-Glutamate (R03916, EC 2.3.2.2). Catalysed by gamma-glutamyltranspeptidase / glutathione hydrolase: Mspyr1_30580.
  R-S-Cysteinylglycine => S-Substituted L-cysteine + Glycine. R-S-Cysteinylglycine + H2O <=> S-Substituted L-cysteine + Glycine (R04951, EC 3.4.11.1, 3.4.11.2). Catalysed by leucyl aminopeptidase: Mspyr1_22700; aminopeptidase N: Mspyr1_20070.
  NADP+ => NADPH. Isocitrate + NADP+ <=> 2-Oxoglutarate + CO2 + NADPH + H+ (R00267, EC 1.1.1.42). Catalysed by isocitrate dehydrogenase: Mspyr1_27920.
  NADP+ => NADPH. 6-Phospho-D-gluconate + NADP+ <=> D-Ribulose 5-phosphate + CO2 + NADPH + H+ (R01528, EC 1.1.1.44). Catalysed by 6-phosphogluconate dehydrogenase: Mspyr1_26900, Mspyr1_00030.
  NADP+ => NADPH. beta-D-Glucose 6-phosphate + NADP+ <=> D-Glucono-1,5-lactone 6-phosphate + NADPH + H+ (R02736, EC 1.1.1.363, 1.1.1.49). Catalysed by glucose-6-phosphate 1-dehydrogenase: Mspyr1_36090, Mspyr1_05100, Mspyr1_30370.

Name of this pathway: Glutathione metabolism - Mycolicibacterium gilvum Spyr1
KEGG pathway msp00480
Class: Metabolism > Metabolism of other amino acids
